Organism: Homo sapiens
Category: Metabolite Pathway / Metabolic

Description:
A triglyceride (TG, triacylglycerol, TAG, or triacylglyceride) is an ester derived from glycerol and three fatty acids. Triglycerides are the main constituents of body fat in humans and other animals, as well as vegetable fat. They are also present in the blood to enable the bidirectional transference of adipose fat and blood glucose from the liver, and are a major component of human skin oils. (Wikipedia) De novo biosynthesis of triglycerides is also known as the phosphatidic acid pathway, and it is mainly associated with the liver and adipose tissue. All membrane-localized enzymes are coloured dark green in the image. First, dihydroxyacetone phosphate (or glycerone phosphate) from glycolysis is used by the cytosolic enzyme glycerol-3-phosphate dehydrogenase [NAD(+)] to synthesize sn-glycerol 3-phosphate. Second, the mitochondrial outer membrane enzyme glycerol-3-phosphate acyltransferase esterifies an acyl-group to the sn-1 position of sn-glycerol 3-phosphate to form 1-acyl-sn-glycerol 3-phosphate (lysophosphatidic acid or LPA). The next three steps are localized to the endoplasmic reticulum membrane. The enzyme 1-acyl-sn-glycerol-3-phosphate acyltransferase converts LPA into phosphatidic acid (1,2-diacyl-sn-glycerol 3-phosphate) by esterifying an acyl-group to the sn-2 position of the glycerol backbone. Next, magnesium-dependent phosphatidate phosphatase catalyzes the conversion of phosphatidic acid into diacylglycerol. Last, the enzyme diacylglycerol O-acyltransferase synthesizes triacylglycerol from diacylglycerol and a fatty acyl-CoA.

Reactions and transport:
1. NADH + Dihydroxyacetone phosphate + Hydrogen Ion => NAD + Glycerol 3-phosphate; catalyst: Glycerol-3-phosphate dehydrogenase [NAD(+)], cytoplasmic (GPD1)
2. Eicosanoyl-CoA + Glycerol 3-phosphate => Coenzyme A + LPA(20:0/0:0); catalyst: Glycerol-3-phosphate acyltransferase 1, mitochondrial (GPAM)
3. Anteisoheptadecanoyl-CoA + LPA(20:0/0:0) => Coenzyme A + PA(20:0/a-17:0); catalyst: 1-acyl-sn-glycerol-3-phosphate acyltransferase alpha (AGPAT1)
4. Water + PA(20:0/a-17:0) => DG(20:0/a-17:0/0:0) + Phosphate; catalyst: Phosphatidate phosphatase LPIN1 (LPIN1)
5. Isononadecanoyl-CoA + DG(20:0/a-17:0/0:0) => Coenzyme A + TG(20:0/a-17:0/i-19:0); catalyst: Diacylglycerol O-acyltransferase 1 (DGAT1)

Linked pathways:
Glycolysis via Dihydroxyacetone phosphate

Proteins:
Glycerol-3-phosphate acyltransferase 1, mitochondrial (GPAM, Q9HCL2); Glycerol-3-phosphate dehydrogenase [NAD(+)], cytoplasmic (GPD1, P21695); 1-acyl-sn-glycerol-3-phosphate acyltransferase alpha (AGPAT1, Q99943); Diacylglycerol O-acyltransferase 1 (DGAT1, O75907); Phosphatidate phosphatase LPIN1 (LPIN1, Q14693)

Metabolites:
Anteisoheptadecanoyl-CoA; Coenzyme A; DG(20:0/a-17:0/0:0); Dihydroxyacetone phosphate; Eicosanoyl-CoA; Glycerol 3-phosphate; Hydrogen Ion; Isononadecanoyl-CoA; LPA(20:0/0:0); NAD; NADH; PA(20:0/a-17:0); Phosphate; TG(20:0/a-17:0/i-19:0); Water

References:
PMID 18238778, PMID 21873652, PMID 16214399, PMID 8944226, PMID 24549054, PMID 7772607, PMID 14702039, PMID 17974005

Pathway: De Novo Triacylglycerol Biosynthesis TG(20:0/a-17:0/i-19:0) (SMP0034007, PW034909)